One subsystem of AGORA 1.03 Faecalibacterium prausnitzii SL3/3, a genome-scale metabolic model of Faecalibacterium prausnitzii SL3/3: 4 reactions and 3 genes.

- Dimethylallyl diphosphate + Isopentenyl diphosphate -> Geranyl diphosphate + Diphosphate in the cytosol. Dimethylallyltranstransferase (EC 2.5.1.1), encoded by g.2830.peg.2227 and unknown gene and g.2830.peg.2227 and g.2830.peg.2227.
- Geranyl diphosphate + Isopentenyl diphosphate -> Farnesyl diphosphate + Diphosphate in the cytosol. Geranyltranstransferase (EC 2.5.1.10), encoded by (g.2830.peg.2227 and unknown gene and g.2830.peg.2227 and g.2830.peg.2227) or g.2830.peg.2227.
- Farnesyl diphosphate + Isopentenyl diphosphate -> 2-trans,6-trans,10-trans-geranylgeranyl diphosphate(3-) + Diphosphate in the cytosol. Farnesyltranstransferase (EC 2.5.1.29), encoded by g.2830.peg.2227 or g.2830.peg.1051.
- Farnesyl diphosphate + Isopentenyl diphosphate -> Diphosphate + trans,trans,cis-Geranylgeranyl diphosphate in the cytosol. Farnesyltranstransferase (Trans, Trans, Cis-Geranylgeranyl Diphosphate-Generating) (EC 2.5.1.-), encoded by g.2830.peg.1529.

Subsystem: Cholesterol metabolism